A KEGG organism pathway
Organism: Polaromonas sp. SP1 (Prokaryotes > Bacteria > Betaproteobacteria > Polaromonas)
Derived from the reference map by orthology, which does not show that the pathway is active here.

[Reactions]
- trans-3-Hydroxycinnamate => trans-2,3-Dihydroxycinnamate. trans-3-Hydroxycinnamate + Oxygen + NADH + H+ <=> trans-2,3-Dihydroxycinnamate + H2O + NAD+ (R06787, EC 1.14.13.127). Catalysed by 3-(3-hydroxy-phenyl)propionate hydroxylase: DT070_01720, DT070_11715, DT070_17820.
- 2-(1,2-Epoxy-1,2-dihydrophenyl)acetyl-CoA <=> 2-Oxepin-2(3H)-ylideneacetyl-CoA (R09837, EC 5.3.3.18). Catalysed by 2-(1,2-epoxy-1,2-dihydrophenyl)acetyl-CoA isomerase: DT070_02665.
- 3-Oxo-5,6-dehydrosuberyl-CoA => 5-Carboxy-2-pentenoyl-CoA. 3-Oxo-5,6-dehydrosuberyl-CoA + CoA <=> 5-Carboxy-2-pentenoyl-CoA + Acetyl-CoA (R09839, EC 2.3.1.223). Catalysed by 2-(1,2-epoxy-1,2-dihydrophenyl)acetyl-CoA isomerase: DT070_02665.
- 5-Carboxy-2-pentenoyl-CoA => (3S)-3-Hydroxyadipyl-CoA. 5-Carboxy-2-pentenoyl-CoA + H2O <=> (3S)-3-Hydroxyadipyl-CoA (R06942, EC 4.2.1.17). Catalysed by enoyl-CoA hydratase: DT070_02670.
- (3S)-3-Hydroxyadipyl-CoA => 3-Oxoadipyl-CoA. (3S)-3-Hydroxyadipyl-CoA + NAD+ <=> 3-Oxoadipyl-CoA + NADH + H+ (R06941, EC 1.1.1.157). Catalysed by 3-hydroxybutyryl-CoA dehydrogenase: DT070_17620.
- 3-(3-Hydroxyphenyl)propanoic acid => 3-(2,3-Dihydroxyphenyl)propanoate. 3-(3-Hydroxyphenyl)propanoic acid + Oxygen + NADH + H+ <=> 3-(2,3-Dihydroxyphenyl)propanoate + H2O + NAD+ (R06786, EC 1.14.13.127). Catalysed by 3-(3-hydroxy-phenyl)propionate hydroxylase: DT070_01720, DT070_11715, DT070_17820.
- Phenyllactate <=> Phenylpyruvate. Phenyllactate + NAD+ <=> Phenylpyruvate + NADH + H+ (R01370, EC 1.1.1.237). Catalysed by hydroxycarboxylate dehydrogenase B: DT070_03385.
- Phenylpyruvate <=> L-Phenylalanine. L-Phenylalanine + 2-Oxoglutarate <=> Phenylpyruvate + L-Glutamate (R00694, EC 2.6.1.57, 2.6.1.9). Catalysed by histidinol-phosphate aminotransferase: DT070_10345, DT070_18880; aromatic-amino-acid transaminase: DT070_19380.
- D-Phenylalanine => Phenylpyruvate. D-Phenylalanine + H2O + Quinone <=> Phenylpyruvate + Ammonia + Hydroquinone (R01374, EC 1.4.5.1). Catalysed by D-amino-acid dehydrogenase: DT070_05390, DT070_06260, DT070_18590, DT070_19990.
- Phenylpyruvate => 2-Hydroxyphenylacetate. Phenylpyruvate + Oxygen <=> 2-Hydroxyphenylacetate + CO2 (R01372, EC 1.13.11.27). Catalysed by 4-hydroxyphenylpyruvate dioxygenase: hppD (DT070_09110), DT070_20755.
- D-Phenylalanine <=> Phenylpyruvate. D-Phenylalanine + 2-Oxoglutarate <=> Phenylpyruvate + D-Glutamate (R01582, EC 2.6.1.21). Catalysed by D-alanine transaminase: DT070_05115.
- 2-Phenylacetamide => Phenylacetic acid. 2-Phenylacetamide + H2O <=> Phenylacetic acid + Ammonia (R02540, EC 3.5.1.4). Catalysed by amidase: DT070_01150.
- L-Phenylalanine => L-Tyrosine. Tetrahydrobiopterin + L-Phenylalanine + Oxygen <=> Dihydrobiopterin + L-Tyrosine + H2O (R01795, EC 1.14.16.1). Catalysed by phenylalanine-4-hydroxylase: DT070_09100.
- Phenyllactate <=> Phenylpyruvate. Phenyllactate + NADP+ <=> Phenylpyruvate + NADPH + H+ (R01371, EC 1.1.1.237). Catalysed by hydroxycarboxylate dehydrogenase B: DT070_03385.

[Compounds on the reference map, across all species]
Pyruvate; Acetyl-CoA; Succinate; L-Phenylalanine; L-Tyrosine; Acetaldehyde; Succinyl-CoA; Fumarate; Phenylpyruvate; trans-Cinnamate; Benzoyl-CoA; Phenylacetyl-CoA; 2-Hydroxy-2,4-pentadienoate; Phenylacetaldehyde; 4-Hydroxyphenylacetate; 3-(2-Hydroxyphenyl)propanoate; trans-2-Hydroxycinnamate; alpha-Oxo-benzeneacetic acid; 3-Oxoadipyl-CoA; D-Phenylalanine; 2-Phenylacetamide; 2-Hydroxy-3-phenylpropenoate; N-Acetyl-L-phenylalanine; 4-Hydroxy-2-oxopentanoate; 3-(2,3-Dihydroxyphenyl)propanoate; Phenylacetylglutamine; 2-Hydroxy-6-oxonona-2,4-diene-1,9-dioate; Phenethylamine; 3-Hydroxyphenylacetate; Phenylacetylglycine; Phenyllactate; Phenylpropanoate; 2-Hydroxyphenylacetate; Phenylethyl alcohol; 2,6-Dihydroxyphenylacetate; Phenylacetic acid; 3-(3-Hydroxyphenyl)propanoic acid; cis-3-(Carboxy-ethyl)-3,5-cyclo-hexadiene-1,2-diol; trans-3-Hydroxycinnamate; cis-3-(3-Carboxyethenyl)-3,5-cyclohexadiene-1,2-diol; trans-2,3-Dihydroxycinnamate; 2-Hydroxy-6-ketononatrienedioate; 5-Carboxy-2-pentenoyl-CoA; (3S)-3-Hydroxyadipyl-CoA; Phenylglyoxylyl-CoA; 3-Oxo-5,6-dehydrosuberyl-CoA; 3-Oxo-5,6-dehydrosuberyl-CoA semialdehyde; 2-Oxepin-2(3H)-ylideneacetyl-CoA; 2-(1,2-Epoxy-1,2-dihydrophenyl)acetyl-CoA

Name of this pathway: Phenylalanine metabolism - Polaromonas sp. SP1
KEGG pathway pos00360
Class: Metabolism > Amino acid metabolism

[Related pathways]
- Glycolysis / Gluconeogenesis; Citrate cycle (TCA cycle); Tyrosine metabolism; Benzoate degradation; Phenylalanine, tyrosine and tryptophan biosynthesis; Styrene degradation
